Thiamine metabolism in Gardnerella vaginalis
Subsystem of 2702.483 (emmamglass/bacterialvaginosis_interactions), a genome-scale metabolic model of Gardnerella vaginalis. It holds 7 reactions and 5 genes.
The model file names no subsystems; reactions are grouped by the subsystem or pathway that their identifiers have in BiGG, VMH, KEGG or MetaCyc, so a group may be only a fragment of its pathway.
The model names genes by KEGG entries, such as gvh:HMPREF9231_0090. These are probably homologs, not this organism's own genes.

reaction | equation | compartment | EC | gene rule | PMID
Hydroxyethylthiazole Kinase | 4-Methyl-5--2-hydroxyethyl-thiazole + ATP ⇌ 4-Methyl-5--2-phosphoethyl-thiazole + ADP + H+ | cytosol | 2.7.1.50 | gvh:HMPREF9231_0090 | -
Thiamin Hydrolase | Toxopyrimidine + 4-Methyl-5--2-hydroxyethyl-thiazole → Thiamin + H2O | cytosol | 3.5.99.2 | gvh:HMPREF9231_0569 | -
Thiamine Pyrophosphokinase | ATP + Thiamin ⇌ AMP + TPP + H+ | cytosol | 2.7.6.2 | gvg:HMPREF0421_21167 | -
Thiamin Diphosphate Phosphohydrolase | H2O + TPP ⇌ Phosphate + H+ + Thiamine phosphate | cytosol | 3.6.1.15 | psuu:Psuf_007680 | -
Rxnqt-4191.D | Thiamine phosphate + H2O → Phosphate + H+ + Thiamin | cytosol | 3.1.3.-, 3.1.3.100, 3.1.3.2 | psuu:Psuf_007680 | -
Hydroxymethylpyrimidine Kinase (Phosphorylating) | ATP + Toxopyrimidine ⇌ ADP + H+ + 4-Amino-5-phosphomethyl-2-methylpyrimidine | cytosol | 2.7.1.49 | gvg:HMPREF0421_20209 | -
Hydroxymethylpyrimidine Phosphokinase | 4-Amino-5-phosphomethyl-2-methylpyrimidine + ATP ⇌ 4-Amino-2-methyl-5-diphosphomethylpyrimidine + ADP | cytosol | 2.7.4.7 | gvg:HMPREF0421_20209 | -

Genes: gvh:HMPREF9231_0090, gvh:HMPREF9231_0569, gvg:HMPREF0421_20209, psuu:Psuf_007680, gvg:HMPREF0421_21167